Cardiolipin Biosynthesis CL(8:0/10:0/13:0/18:2(9Z,11Z)) (SMP0304220)

Organism: Mus musculus
Category: Metabolite Pathway / Metabolic

Summary:
Cardiolipin (CL) is an important component of the inner mitochondrial membrane where it constitutes about 20% of the total lipid composition. It is essential for the optimal function of numerous enzymes that are involved in mitochondrial energy metabolism (Wikipedia). Cardiolipin biosynthesis occurs mainly in the mitochondria, but there also exists an alternative synthesis route for CDP-diacylglycerol that takes place in the endoplasmic reticulum. This second route may supplement this pathway. All membrane-localized enzymes are coloured dark green in the image. First, dihydroxyacetone phosphate (or glycerone phosphate) from glycolysis is used by the cytosolic enzyme glycerol-3-phosphate dehydrogenase [NAD(+)] to synthesize sn-glycerol 3-phosphate. Second, the mitochondrial outer membrane enzyme glycerol-3-phosphate acyltransferase esterifies an acyl-group to the sn-1 position of sn-glycerol 3-phosphate to form 1-acyl-sn-glycerol 3-phosphate (lysophosphatidic acid or LPA). Third, the enzyme 1-acyl-sn-glycerol-3-phosphate acyltransferase converts LPA into phosphatidic acid (PA or 1,2-diacyl-sn-glycerol 3-phosphate) by esterifying an acyl-group to the sn-2 position of the glycerol backbone. PA is then transferred to the inner mitochondrial membrane to continue cardiolipin synthesis. Fourth, magnesium-dependent phosphatidate cytidylyltransferase catalyzes the conversion of PA into CDP-diacylglycerol. Fifth, CDP-diacylglycerol--glycerol-3-phosphate 3-phosphatidyltransferase synthesizes phosphatidylglycerophosphate (PGP). Sixth, phosphatidylglycerophosphatase and protein-tyrosine phosphatase dephosphorylates PGP to form phosphatidylglycerol (PG). Last, cardiolipin synthase catalyzes the synthesis of cardiolipin by transferring a phosphatidyl group from a second CDP-diacylglycerol to PG. It requires a divalent metal cation cofactor.

References:
PMID 3027100, PMID 3755721, PMID 3015943, PMID 1721057, PMID 16682971, PMID 16141072